# Cationic antimicrobial peptide (CAMP) resistance - Borrelia miyamotoi LB-2001
KEGG pathway bmo01503
Organism: Borrelia miyamotoi LB-2001 (Prokaryotes > Bacteria > Spirochaetota > Borrelia)
Derived from the reference map by orthology, which does not show that the pathway is active here.
Only part of this genome's gene assignments is listed here.
Class: Human Diseases > Drug resistance: antimicrobial

Cationic antimicrobial peptides (CAMPs) play an important role in host defense against microbial infection and are key components of the innate immune response. These are found among all classes of life ranging from prokaryotes to humans. In addition to the natural peptides, thousands of synthetic variants have been produced. CAMPs weaken the integrity of the bacterial inner and outer membranes and subsequently kill bacterial cells. On the other hand, bacteria have developed a number of mechanisms against CAMPs. These resistance mechanisms include decreased affinity to CAMPs by substitution of anionic cell surface constituents with cationic molecules; biosynthesis and crosslinking of cell envelope components; external trapping mechanisms that bind or neutralize the CAMPs by direct secretion of proteins, or the release of CAMPs binding molecules from the host cell surface; membrane efflux pumps; and production of peptidases.

Genes:
I871_00525: periplasmic serine protease [K04771; EC 3.4.21.107]
